Phenylalanine metabolism in Saccharomyces cerevisiae S288C
Subsystem of The Consensus Genome-Scale Metabolic Model of Yeast (saranicolesousa/S4WC), a genome-scale metabolic model of Saccharomyces cerevisiae S288C. It holds 7 reactions and 13 genes.

- H+ + NADH + phenylacetaldehyde → 2-phenylethanol + NAD in the mitochondrion. aldehyde dehydrogenase (2-phenylethanol, NAD) (EC 1.1.1.1), encoded by ADH4 [YGL256W] or ADH3 [YMR083W]. PMID 12499363. KEGG R02611; MetaNetX MNXR95722.
- H+ + keto-phenylpyruvate → CO2 + phenylacetaldehyde in the cytoplasm. phenylpyruvate decarboxylase (EC 4.1.1.43), encoded by ARO10 [YDR380W]. PMID 12902239. KEGG R01377; MetaNetX MNXR125761. MetaNetX ID curated (PR #220)
- H+ + NADH + phenylacetaldehyde → 2-phenylethanol + NAD in the cytoplasm. aldehyde dehydrogenase (2-phenylethanol, NAD) (EC 1.1.1.-, 1.1.1.1, 1.1.1.284), encoded by ADH5 [YBR145W] or SFA1 [YDL168W] or ADH1 [YOL086C]. PMID 12702265. KEGG R02611; MetaNetX MNXR95722.
- H+ + NADPH + phenylacetaldehyde → 2-phenylethanol + NADP(+) in the cytoplasm. aldehyde dehydrogenase (2-phenylethanol, NADP) (EC 1.1.1.2), encoded by ADH7 [YCR105W] or ADH6 [YMR318C]. PMID 11742541, 12423374. MetaNetX MNXR95723.
- H2O + NAD + phenylacetaldehyde → 2 H+ + NADH + phenylacetic acid in the cytoplasm. aldehyde dehydrogenase (phenylacetaldehyde, NAD) (EC 1.2.1.3), encoded by ALD3 [YMR169C] or ALD2 [YMR170C]. PMID 8801420. KEGG R02536; MetaNetX MNXR95743.
- H2O + 2-Phenylacetamide ⇌ ammonium + phenylacetic acid in the cytoplasm. 2-phenylacetamide amidohydrolase (EC 3.5.1.4), encoded by AMD2 [YDR242W]. KEGG R02540; MetaNetX MNXR95813. added after new annotation (PR #142)
- acetyl-CoA + D-phenylalanine → CoA + N-acetyl-D-phenylalanine in the cytoplasm. D-phenylalanine N-acetyltransferase (EC 2.3.1.36), encoded by HPA3 [YEL066W] or HPA2 [YPR193C]. KEGG R03903. New rxns from databases curation (PR #304)

Genes: ADH5, SFA1, ADH1, ADH4, ADH3, ADH7, ADH6, ALD3, ALD2, ARO10, AMD2, HPA3, HPA2